Nicotinate and nicotinamide metabolism in Lactobacillus amylolyticus
Subsystem of Lactobacillus amylolyticus strain L6 (Tjmoutinho/Lactobacillus), a genome-scale metabolic model of Lactobacillus amylolyticus. It holds 7 reactions and 6 genes.
The model file names no subsystems; reactions are grouped by the subsystem or pathway that their identifiers have in BiGG, VMH, KEGG or MetaCyc, so a group may be only a fragment of its pathway.

reaction | equation | compartment | EC | gene rule | PMID
ATP:N-ribosylnicotinamide 5'-phosphotransferase | ATP + N-Ribosylnicotinamide <-> ADP + H+ + Nicotinamide ribonucleotide | cytosol | 2.7.1.22 | 83683_._3_._peg_._582 | -
ATP:nicotinamide-nucleotide adenylyltransferase | ATP + Nicotinamide ribonucleotide <-> NAD + PPi | cytosol | 2.7.7.1, 2.7.7.18 | 83683_._3_._peg_._446 | -
ATP:NAD+ 2'-phosphotransferase | ATP + NAD <-> NADP + ADP + H+ | cytosol | 2.7.1.23 | 83683_._3_._peg_._980 | -
Nicotinate-nucleotide:pyrophosphate phosphoribosyltransferase (carboxylating) | H+ + PRPP + Quinolinate -> CO2 + PPi + Nicotinate ribonucleotide | cytosol | 2.4.2.19 | 83683_._3_._peg_._210 | -
ATP:nicotinamide-nucleotide adenylyltransferase | ATP + Nicotinate ribonucleotide <-> PPi + Deamido-NAD | cytosol | 2.7.7.1, 2.7.7.18 | 83683_._3_._peg_._446 or 83683_._3_._peg_._446 | -
deamido-NAD+:ammonia ligase (AMP-forming) | ATP + NH3 + Deamido-NAD -> NAD + PPi + AMP + 2 H+ | cytosol | 6.3.1.5, 6.3.5.1 | 83683_._3_._peg_._1103 | -
Nicotinate D-ribonucleotide:diphosphate phosphoribosyltransferase | PPi + Nicotinate ribonucleotide <-> PRPP + Niacin | cytosol | 2.4.2.11 | 83683_._3_._peg_._1104 | -